KBase model GCF_000025725.1: Reactions with no subsystem (part 1 of 2)
Organism: Denitrovibrio acetiphilus DSM 12809
201 reactions and 171 genes.

reaction | equation | compartment | EC | gene rule | PMID
rxn05250_c0: FACOAL160(ISO) | ATP + CoA + fa6 => PPi + AMP + fa6coa | cytosol | 6.2.1.3 | DACET_RS05990 and DACET_RS11350 | -
rxn10219_c0: isohexadecanoyl-1-acylglycerol-3-phosphate O-acyltransferase | fa6coa + 1-isohexadecanoyl-sn-glycerol 3-phosphate => CoA + H+ + 1,2-diisohexadecanoyl-sn-glycerol 3-phosphate | cytosol | 2.3.1.51 | DACET_RS07230 and DACET_RS14985 | -
rxn10225_c0: isohexadecanoyl-phosphatidate cytidylyltransferase | CTP + 1,2-diisohexadecanoyl-sn-glycerol 3-phosphate <=> PPi + H+ + CDP-1,2-diisohexadecanoylglycerol | cytosol | 2.7.7.41 | DACET_RS02510 | -
rxn10231_c0: isohexadecanoyl-CDPdiacylglycerol-serine O-phosphatidyltransferase | L-Serine + CDP-1,2-diisohexadecanoylglycerol => CMP + 2 H+ + Diisohexadecanoylphosphatidylserine | cytosol | 2.7.8.8 | DACET_RS02370 | -
rxn10237_c0: isohexadecanoyl-phosphatidylserine decarboxylase | 2 H+ + Diisohexadecanoylphosphatidylserine <=> CO2 + Diisohexadecanoylphosphatidylethanolamine | cytosol | 4.1.1.65 | DACET_RS02365 | -
rxn10264_c0: isohexadecanoyl-CDPdiacylglycerol:sn-glycerol-3-phosphate 3-phosphatidyltransferase | Glycerol-3-phosphate + CDP-1,2-diisohexadecanoylglycerol <=> CMP + Diisohexadecanoylphosphatidylglycerophosphate | cytosol | 2.7.8.5 | DACET_RS06625 | -
rxn10270_c0: isohexadecanoyl-Phosphatidylglycerophosphate phosphohydrolase | H2O + Diisohexadecanoylphosphatidylglycerophosphate => Phosphate + H+ + Diisohexadecanoylphosphatidylglycerol | cytosol | 3.1.3.27 | DACET_RS14090 | -
rxn10258_c0: isohexadecanoyl-Diacylglycerol kinase | ATP + 1,2-Diisohexadecanoyl-sn-glycerol <=> ADP + 1,2-diisohexadecanoyl-sn-glycerol 3-phosphate | cytosol | 2.7.1.107 | DACET_RS00465 | -
rxn10210_c0: isohexadecanoyl-glycerol-3-phosphate O-acyltransferase | Glycerol-3-phosphate + fa6coa => CoA + 1-isohexadecanoyl-sn-glycerol 3-phosphate | cytosol | 2.3.1.15 | DACET_RS15175 and DACET_RS06635 | -
rxn05456_c0: 14-methyl-pentadecanoyl-ACP:[acyl-carrier-protein] transferase | CoA + 2 H+ + 14-methyl-pentadecanoyl-ACP <=> fa6coa + ACP | cytosol | 2.3.1.0 | DACET_RS15185 | -
rxn05457_c0: [Acyl-carrier-protein] acetyltransferase | CoA + Myristoyl-ACP <=> Myristoyl-CoA + ACP | cytosol | - | DACET_RS15185 | -
rxn10203_c0: myristoyl-glycerol-3-phosphate O-acyltransferase | Glycerol-3-phosphate + Myristoyl-CoA => CoA + 1-tetradecanoyl-sn-glycerol 3-phosphate | cytosol | 2.3.1.15 | DACET_RS15175 and DACET_RS06635 | -
rxn10212_c0: myristoyl-1-acylglycerol-3-phosphate O-acyltransferase | H+ + Myristoyl-CoA + 1-tetradecanoyl-sn-glycerol 3-phosphate => CoA + 1,2-ditetradecanoyl-sn-glycerol 3-phosphate | cytosol | 2.3.1.51 | DACET_RS07230 and DACET_RS14985 | -
rxn05459_c0: stearyl-ACP:[acyl-carrier-protein] transferase | CoA + H+ + Octodecanoyl-ACP <=> strcoa + ACP | cytosol | 2.3.1.3 | DACET_RS15185 | -
rxn10213_c0: stearoyl-1-acylglycerol-3-phosphate O-acyltransferase | H+ + strcoa + 1-octadecanoyl-sn-glycerol 3-phosphate => CoA + 1,2-dioctadecanoyl-sn-glycerol 3-phosphate | cytosol | 2.3.1.51 | DACET_RS07230 and DACET_RS14985 | -
rxn05453_c0: 13-methyl-tetra-decanoyl-ACP:[acyl-carrier-protein] transferase | CoA + 2 H+ + 13-methyl-tetra-decanoyl-ACP <=> fa3coa + ACP | cytosol | 2.3.1.0 | DACET_RS15185 | -
rxn10208_c0: isopentadecanoyl-glycerol-3-phosphate O-acyltransferase | Glycerol-3-phosphate + fa3coa => CoA + 1-isopentadecanoyl-sn-glycerol 3-phosphate | cytosol | 2.3.1.15 | DACET_RS15175 and DACET_RS06635 | -
rxn10217_c0: isopentadecanoyl-1-acylglycerol-3-phosphate O-acyltransferase | fa3coa + 1-isopentadecanoyl-sn-glycerol 3-phosphate => CoA + H+ + 1,2-diisopentadecanoyl-sn-glycerol 3-phosphate | cytosol | 2.3.1.51 | DACET_RS07230 and DACET_RS14985 | -
rxn10256_c0: isopentadecanoyl-Diacylglycerol kinase | ATP + 1,2-Diisopentadecanoyl-sn-glycerol <=> ADP + 1,2-diisopentadecanoyl-sn-glycerol 3-phosphate | cytosol | 2.7.1.107 | DACET_RS00465 | -
rxn10223_c0: isopentadecanoyl-phosphatidate cytidylyltransferase | CTP + 1,2-diisopentadecanoyl-sn-glycerol 3-phosphate <=> PPi + H+ + CDP-1,2-diisopentadecanoylglycerol | cytosol | 2.7.7.41 | DACET_RS02510 | -
rxn10262_c0: isopentadecanoyl-CDPdiacylglycerol:sn-glycerol-3-phosphate 3-phosphatidyltransferase | Glycerol-3-phosphate + CDP-1,2-diisopentadecanoylglycerol <=> CMP + Diisopentadecanoylphosphatidylglycerophosphate | cytosol | 2.7.8.5 | DACET_RS06625 | -
rxn10268_c0: isopentadecanoyl-Phosphatidylglycerophosphate phosphohydrolase | H2O + Diisopentadecanoylphosphatidylglycerophosphate => Phosphate + H+ + Diisopentadecanoylphosphatidylglycerol | cytosol | 3.1.3.27 | DACET_RS14090 | -
rxn10229_c0: isopentadecanoyl-CDPdiacylglycerol-serine O-phosphatidyltransferase | L-Serine + CDP-1,2-diisopentadecanoylglycerol => CMP + 2 H+ + Diisopentadecanoylphosphatidylserine | cytosol | 2.7.8.8 | DACET_RS02370 | -
rxn10235_c0: isopentadecanoyl-phosphatidylserine decarboxylase | 2 H+ + Diisopentadecanoylphosphatidylserine <=> CO2 + Diisopentadecanoylphosphatidylethanolamine | cytosol | 4.1.1.65 | DACET_RS02365 | -
rxn05358_c0: 2-methylbutanoyl-CoA:[acyl-carrier-protein] transferase | 2-Methylbutyryl-CoA + ACP <=> CoA + H+ + 2-methylbutyryl-ACP | cytosol | 2.3.1.0 | DACET_RS15185 | -
rxn05359_c0: 4-methyl-3-oxo-hexanoyl-ACP:malonyl-[acyl-carrier-protein] C-acyltransferase (decarboxylating) | Malonyl-acyl-carrierprotein- + 2-methylbutyryl-ACP => CO2 + ACP + 4-methyl-3-oxo-hexanoyl-ACP | cytosol | 2.3.1.0 | DACET_RS15200 and DACET_RS15180 | -
rxn05408_c0: 2-methylpropionyl-CoA:[acyl-carrier-protein] transferase | Isobutyryl-CoA + ACP <=> CoA + H+ + isobutyryl-ACP | cytosol | 2.3.1.0 | DACET_RS15185 | -
rxn05409_c0: 2-methylpropionyl-ACP:malonyl-[acyl-carrier-protein] C-acyltransferase (decarboxylating) | Malonyl-acyl-carrierprotein- + isobutyryl-ACP => CO2 + ACP + 4-methyl-3-oxo-pentanoyl-ACP | cytosol | 2.3.1.0 | DACET_RS15200 and DACET_RS15180 | -
rxn05452_c0: 14-methyl-hexa-decanoyl-ACP:[acyl-carrier-protein] transferase | CoA + 2 H+ + 14-methyl-hexa-decanoyl-ACP <=> fa12coa + ACP | cytosol | 2.3.1.0 | DACET_RS15185 | -
rxn10215_c0: anteisoheptadecanoyl-1-acylglycerol-3-phosphate O-acyltransferase | fa12coa + 1-anteisoheptadecanoyl-sn-glycerol 3-phosphate => CoA + H+ + 1,2-dianteisoheptadecanoyl-sn-glycerol 3-phosphate | cytosol | 2.3.1.51 | DACET_RS07230 and DACET_RS14985 | -
rxn10254_c0: anteisoheptadecanoyl-Diacylglycerol kinase | ATP + 1,2-Dianteisoheptadecanoyl-sn-glycerol <=> ADP + 1,2-dianteisoheptadecanoyl-sn-glycerol 3-phosphate | cytosol | 2.7.1.107 | DACET_RS00465 | -
rxn10221_c0: anteisoheptadecanoyl-phosphatidate cytidylyltransferase | CTP + 1,2-dianteisoheptadecanoyl-sn-glycerol 3-phosphate <=> PPi + H+ + CDP-1,2-dianteisoheptadecanoylglycerol | cytosol | 2.7.7.41 | DACET_RS02510 | -
rxn10227_c0: anteisoheptadecanoyl-CDPdiacylglycerol-serine O-phosphatidyltransferase | L-Serine + CDP-1,2-dianteisoheptadecanoylglycerol => CMP + 2 H+ + Dianteisoheptadecanoylphosphatidylserine | cytosol | 2.7.8.8 | DACET_RS02370 | -
rxn10233_c0: anteisoheptadecanoyl-phosphatidylserine decarboxylase | 2 H+ + Dianteisoheptadecanoylphosphatidylserine <=> CO2 + Dianteisoheptadecanoylphosphatidylethanolamine | cytosol | 4.1.1.65 | DACET_RS02365 | -
bio1_biomass: GramNegativeBiomass auto biomass | 35.5403 H2O + 40.1102 ATP + 0.00309647 NAD + 0.00309647 NADP + 0.00309647 CoA + 0.00309647 FAD + 0.00309647 Pyridoxal phosphate + 0.00309647 S-Adenosyl-L-methionine + 0.219088 L-Glutamate + 0.00309647 Heme + 0.00309647 Mn2+ + 0.50987 Glycine + 0.00309647 Zn2+ + 0.427934 L-Alanine + 0.135407 GTP + 0.285438 L-Lysine + 0.200831 L-Aspartate + 0.00309647 GSH + 0.00309647 Sulfate + 0.246697 L-Arginine + 0.0841036 CTP + 0.219088 L-Glutamine + 0.179456 L-Serine + 0.00309647 TPP + 0.00309647 Cu2+ + 0.127801 L-Methionine + 0.0908319 UTP + 0.00309647 Ca2+ + 0.0472019 L-Tryptophan + 0.154519 L-Phenylalanine + 0.120677 L-Tyrosine + 0.0761465 L-Cysteine + 0.00309647 Tetrahydrofolate + 0.00309647 Cl- + 0.375389 L-Leucine + 0.0184252 dATP + 0.00309647 Putrescine + 0.0792636 L-Histidine + 0.184355 L-Proline + 0.200831 L-Asparagine + 0.00309647 Co2+ + 0.352233 L-Valine + 0.211073 L-Threonine + 0.00309647 Calomide + 0.00309647 10-Formyltetrahydrofolate + 0.00309647 K+ + 0.00309647 Riboflavin + 0.0136186 dGTP + 0.00309647 Mg + 0.00309647 Spermidine + 0.241799 L-Isoleucine + 0.00309647 5-Methyltetrahydrofolate + 0.0136186 dCTP + 0.0184252 TTP + 0.00309647 Siroheme + 0.0250106 Bactoprenyl diphosphate + 0.00309647 Fe2+ + 0.00309647 fe3 + 0.00309647 ACP + 0.00309647 2-Demethylmenaquinone 8 + 0.0250106 core oligosaccharide lipid A + 0.00309647 Menaquinone 8 + 0.010648 phosphatidylethanolamine dioctadecanoyl + 0.010648 Phosphatidylglycerol dioctadecanoyl + 0.00309647 Ubiquinone-8 + 0.0250106 Peptidoglycan polymer (n subunits) + 0.010648 Diisoheptadecanoylphosphatidylethanolamine + 0.010648 Dianteisoheptadecanoylphosphatidylethanolamine + 0.010648 Diisoheptadecanoylphosphatidylglycerol + 0.010648 Dianteisoheptadecanoylphosphatidylglycerol + 0.010648 Stearoylcardiolipin (B. subtilis) + 0.010648 Isoheptadecanoylcardiolipin (B. subtilis) + 0.010648 Anteisoheptadecanoylcardiolipin (B. subtilis) + Protein biosynthesis + DNA replication + RNA transcription => 40 ADP + 39.9969 Phosphate + 0.484606 PPi + 40 H+ + 0.00309647 Dimethylbenzimidazole + 0.00309647 Cobinamide + Biomass + 0.00309647 apo-ACP + 0.0250106 Peptidoglycan polymer (n-1 subunits) | cytosol | - | - | -
rxn10199_c0: Peptidoglycan subunit synthesis | Undecaprenyl-diphospho-N-acetylmuramoyl--N-acetylglucosamine-L-ala-D-glu-meso-2-6-diaminopimeloyl-D-ala-D-ala + Peptidoglycan polymer (n-1 subunits) <=> Bactoprenyl diphosphate + Peptidoglycan polymer (n subunits) | cytosol | - | DACET_RS00295 and DACET_RS04230 | -
rxn10260_c0: anteisoheptadecanoyl-CDPdiacylglycerol:sn-glycerol-3-phosphate 3-phosphatidyltransferase | Glycerol-3-phosphate + CDP-1,2-dianteisoheptadecanoylglycerol <=> CMP + Dianteisoheptadecanoylphosphatidylglycerophosphate | cytosol | 2.7.8.5 | DACET_RS06625 | -
rxn10266_c0: anteisoheptadecanoyl-Phosphatidylglycerophosphate phosphohydrolase | H2O + Dianteisoheptadecanoylphosphatidylglycerophosphate => Phosphate + H+ + Dianteisoheptadecanoylphosphatidylglycerol | cytosol | 3.1.3.27 | DACET_RS14090 | -
rxn10338_c0: anteisoheptadecanoyl-cardiolipin synthase | 2 Dianteisoheptadecanoylphosphatidylglycerol => Glycerol + Anteisoheptadecanoylcardiolipin (B. subtilis) | cytosol | - | - | -
rxn10206_c0: anteisoheptadecanoyl-glycerol-3-phosphate O-acyltransferase | Glycerol-3-phosphate + fa12coa => CoA + 1-anteisoheptadecanoyl-sn-glycerol 3-phosphate | cytosol | 2.3.1.15 | DACET_RS15175 and DACET_RS06635 | -
rxn05451_c0: 12-methyl-tetra-decanoyl-ACP:[acyl-carrier-protein] transferase | CoA + 2 H+ + 12-methyl-tetra-decanoyl-ACP <=> fa4coa + ACP | cytosol | 2.3.1.0 | DACET_RS15185 | -
rxn10209_c0: anteisopentadecanoyl-glycerol-3-phosphate O-acyltransferase | Glycerol-3-phosphate + fa4coa => CoA + 1-anteisopentadecanoyl-sn-glycerol 3-phosphate | cytosol | 2.3.1.15 | DACET_RS15175 and DACET_RS06635 | -
rxn10218_c0: anteisopentadecanoyl-1-acylglycerol-3-phosphate O-acyltransferase | fa4coa + 1-anteisopentadecanoyl-sn-glycerol 3-phosphate => CoA + H+ + 1,2-dianteisopentadecanoyl-sn-glycerol 3-phosphate | cytosol | 2.3.1.51 | DACET_RS07230 and DACET_RS14985 | -
rxn10224_c0: anteisopentadecanoyl-phosphatidate cytidylyltransferase | CTP + 1,2-dianteisopentadecanoyl-sn-glycerol 3-phosphate <=> PPi + H+ + CDP-1,2-dianteisopentadecanoylglycerol | cytosol | 2.7.7.41 | DACET_RS02510 | -
rxn10230_c0: anteisopentadecanoyl-CDPdiacylglycerol-serine O-phosphatidyltransferase | L-Serine + CDP-1,2-dianteisopentadecanoylglycerol => CMP + 2 H+ + Dianteisopentadecanoylphosphatidylserine | cytosol | 2.7.8.8 | DACET_RS02370 | -
rxn10236_c0: anteisopentadecanoyl-phosphatidylserine decarboxylase | 2 H+ + Dianteisopentadecanoylphosphatidylserine <=> CO2 + Dianteisopentadecanoylphosphatidylethanolamine | cytosol | 4.1.1.65 | DACET_RS02365 | -
rxn10263_c0: anteisopentadecanoyl-CDPdiacylglycerol:sn-glycerol-3-phosphate 3-phosphatidyltransferase | Glycerol-3-phosphate + CDP-1,2-dianteisopentadecanoylglycerol <=> CMP + Dianteisopentadecanoylphosphatidylglycerophosphate | cytosol | 2.7.8.5 | DACET_RS06625 | -
rxn10269_c0: anteisopentadecanoyl-Phosphatidylglycerophosphate phosphohydrolase | H2O + Dianteisopentadecanoylphosphatidylglycerophosphate => Phosphate + H+ + Dianteisopentadecanoylphosphatidylglycerol | cytosol | 3.1.3.27 | DACET_RS14090 | -
rxn10257_c0: anteisopentadecanoyl-Diacylglycerol kinase | ATP + 1,2-Dianteisopentadecanoyl-sn-glycerol <=> ADP + 1,2-dianteisopentadecanoyl-sn-glycerol 3-phosphate | cytosol | 2.7.1.107 | DACET_RS00465 | -
rxn05455_c0: 12-methyl-tridecanoyl-ACP:[acyl-carrier-protein] transferase | CoA + 2 H+ + 12-methyl-tridecanoyl-ACP <=> fa1coa + ACP | cytosol | 2.3.1.0 | DACET_RS15185 | -
rxn10216_c0: isotetradecanoyl-1-acylglycerol-3-phosphate O-acyltransferase | fa1coa + 1-isotetradecanoyl-sn-glycerol 3-phosphate => CoA + H+ + 1,2-diisotetradecanoyl-sn-glycerol 3-phosphate | cytosol | 2.3.1.51 | DACET_RS07230 and DACET_RS14985 | -
rxn10222_c0: isotetradecanoyl-phosphatidate cytidylyltransferase | CTP + 1,2-diisotetradecanoyl-sn-glycerol 3-phosphate <=> PPi + H+ + CDP-1,2-diisotetradecanoylglycerol | cytosol | 2.7.7.41 | DACET_RS02510 | -
rxn10228_c0: isotetradecanoyl-CDPdiacylglycerol-serine O-phosphatidyltransferase | L-Serine + CDP-1,2-diisotetradecanoylglycerol => CMP + 2 H+ + Diisotetradecanoylphosphatidylserine | cytosol | 2.7.8.8 | DACET_RS02370 | -
rxn10234_c0: isotetradecanoyl-phosphatidylserine decarboxylase | 2 H+ + Diisotetradecanoylphosphatidylserine <=> CO2 + Diisotetradecanoylphosphatidylethanolamine | cytosol | 4.1.1.65 | DACET_RS02365 | -
rxn10261_c0: isotetradecanoyl-CDPdiacylglycerol:sn-glycerol-3-phosphate 3-phosphatidyltransferase | Glycerol-3-phosphate + CDP-1,2-diisotetradecanoylglycerol <=> CMP + Diisotetradecanoylphosphatidylglycerophosphate | cytosol | 2.7.8.5 | DACET_RS06625 | -
rxn10267_c0: isotetradecanoyl-Phosphatidylglycerophosphate phosphohydrolase | H2O + Diisotetradecanoylphosphatidylglycerophosphate => Phosphate + H+ + Diisotetradecanoylphosphatidylglycerol | cytosol | 3.1.3.27 | DACET_RS14090 | -
rxn10255_c0: isotetradecanoyl-Diacylglycerol kinase | ATP + 1,2-Diisotetradecanoyl-sn-glycerol <=> ADP + 1,2-diisotetradecanoyl-sn-glycerol 3-phosphate | cytosol | 2.7.1.107 | DACET_RS00465 | -
rxn10207_c0: isotetradecanoyl-glycerol-3-phosphate O-acyltransferase | Glycerol-3-phosphate + fa1coa => CoA + 1-isotetradecanoyl-sn-glycerol 3-phosphate | cytosol | 2.3.1.15 | DACET_RS15175 and DACET_RS06635 | -
rxn05454_c0: 15-methyl-hexa-decanoyl-ACP:[acyl-carrier-protein] transferase | CoA + 2 H+ + 15-methyl-hexa-decanoyl-ACP <=> fa11coa + ACP | cytosol | 2.3.1.0 | DACET_RS15185 | -
rxn10205_c0: isoheptadecanoyl-glycerol-3-phosphate O-acyltransferase | Glycerol-3-phosphate + fa11coa => CoA + 1-isoheptadecanoyl-sn-glycerol 3-phosphate | cytosol | 2.3.1.15 | DACET_RS15175 and DACET_RS06635 | -
rxn10214_c0: isoheptadecanoyl-1-acylglycerol-3-phosphate O-acyltransferase | fa11coa + 1-isoheptadecanoyl-sn-glycerol 3-phosphate => CoA + H+ + 1,2-diisoheptadecanoyl-sn-glycerol 3-phosphate | cytosol | 2.3.1.51 | DACET_RS07230 and DACET_RS14985 | -
rxn10253_c0: isoheptadecanoyl-Diacylglycerol kinase | ATP + 1,2-Diisoheptadecanoyl-sn-glycerol <=> ADP + 1,2-diisoheptadecanoyl-sn-glycerol 3-phosphate | cytosol | 2.7.1.107 | DACET_RS00465 | -
rxn10220_c0: isoheptadecanoyl-phosphatidate cytidylyltransferase | CTP + 1,2-diisoheptadecanoyl-sn-glycerol 3-phosphate <=> PPi + H+ + CDP-1,2-diisoheptadecanoylglycerol | cytosol | 2.7.7.41 | DACET_RS02510 | -
rxn10226_c0: isoheptadecanoyl-CDPdiacylglycerol-serine O-phosphatidyltransferase | L-Serine + CDP-1,2-diisoheptadecanoylglycerol => CMP + 2 H+ + Diisoheptadecanoylphosphatidylserine | cytosol | 2.7.8.8 | DACET_RS02370 | -
rxn10232_c0: isoheptadecanoyl-phosphatidylserine decarboxylase | 2 H+ + Diisoheptadecanoylphosphatidylserine <=> CO2 + Diisoheptadecanoylphosphatidylethanolamine | cytosol | 4.1.1.65 | DACET_RS02365 | -
rxn10259_c0: isoheptadecanoyl-CDPdiacylglycerol:sn-glycerol-3-phosphate 3-phosphatidyltransferase | Glycerol-3-phosphate + CDP-1,2-diisoheptadecanoylglycerol <=> CMP + Diisoheptadecanoylphosphatidylglycerophosphate | cytosol | 2.7.8.5 | DACET_RS06625 | -
rxn10265_c0: isoheptadecanoyl-Phosphatidylglycerophosphate phosphohydrolase | H2O + Diisoheptadecanoylphosphatidylglycerophosphate => Phosphate + H+ + Diisoheptadecanoylphosphatidylglycerol | cytosol | 3.1.3.27 | DACET_RS14090 | -
rxn10337_c0: isoheptadecanoyl-cardiolipin synthase | 2 Diisoheptadecanoylphosphatidylglycerol => Glycerol + Isoheptadecanoylcardiolipin (B. subtilis) | cytosol | - | - | -
rxn05383_c0: 3-methylbutanoyl-CoA:[acyl-carrier-protein] transferase | Isovaleryl-CoA + ACP <=> CoA + H+ + isovaleryl-ACP | cytosol | 2.3.1.0 | DACET_RS15185 | -
rxn05384_c0: 3-methylbutanoyl-ACP:malonyl-[acyl-carrier-protein] C-acyltransferase (decarboxylating) | Malonyl-acyl-carrierprotein- + isovaleryl-ACP => CO2 + ACP + 5-methyl-3-oxo-hexanoyl-ACP | cytosol | 2.3.1.0 | DACET_RS15200 and DACET_RS15180 | -
rxn05385_c0: 5-methyl-3-oxo-hexanoyl-ACP:NADP+ oxidoreductase | NADPH + H+ + 5-methyl-3-oxo-hexanoyl-ACP <=> NADP + 5-methyl-3-hydroxy-hexanoyl-ACP | cytosol | 1.1.1.0 | DACET_RS10100 and DACET_RS15190 and DACET_RS00205 | -
rxn05386_c0: 5-methyl-3-hydroxy-hexanoyl-ACP hydro-lyase | 5-methyl-3-hydroxy-hexanoyl-ACP => H2O + 5-methyl-trans-hex-2-enoyl-ACP | cytosol | 4.2.1.0 | - | -
rxn05439_c0: 5-methyl-trans-hex-2-enoyl-ACP:NAD+ oxidoreductase (A-specific) | NADH + H+ + 5-methyl-trans-hex-2-enoyl-ACP => NAD + 5-methyl-hexanoyl-ACP | cytosol | 1.3.1.0 | DACET_RS14655 | -
rxn05388_c0: 5-methyl-hexanoyl-ACP:malonyl-[acyl-carrier-protein] C-acyltransferase (decarboxylating) | Malonyl-acyl-carrierprotein- + 5-methyl-hexanoyl-ACP => CO2 + ACP + 7-methyl-3-oxo-octanoyl-ACP | cytosol | 2.3.1.0 | DACET_RS15200 and DACET_RS15180 | -
rxn05389_c0: 7-methyl-3-oxo-octanoyl-ACP:NADP+ oxidoreductase | NADPH + H+ + 7-methyl-3-oxo-octanoyl-ACP <=> NADP + 7-methyl-3-hydroxy-octanoyl-ACP | cytosol | 1.1.1.0 | DACET_RS10100 and DACET_RS15190 and DACET_RS00205 | -
rxn05390_c0: 7-methyl-3-hydroxy-octanoyl-ACP hydro-lyase | 7-methyl-3-hydroxy-octanoyl-ACP => H2O + 7-methyl-trans-oct-2-enoyl-ACP | cytosol | 4.2.1.0 | - | -
rxn05440_c0: 7-methyl-trans-oct-2-enoyl-ACP:NAD+ oxidoreductase (A-specific) | NADH + H+ + 7-methyl-trans-oct-2-enoyl-ACP => NAD + 7-methyl-octanoyl-ACP | cytosol | 1.3.1.0 | DACET_RS14655 | -
rxn05392_c0: 7-methyl-octanoyl-ACP:malonyl-[acyl-carrier-protein] C-acyltransferase (decarboxylating) | Malonyl-acyl-carrierprotein- + 7-methyl-octanoyl-ACP => CO2 + ACP + 9-methyl-3-oxo-decanoyl-ACP | cytosol | 2.3.1.0 | DACET_RS15200 and DACET_RS15180 | -
rxn05393_c0: 9-methyl-3-oxo-decanoyl-ACP:NADP+ oxidoreductase | NADPH + H+ + 9-methyl-3-oxo-decanoyl-ACP <=> NADP + 9-methyl-3-hydroxy-decanoyl-ACP | cytosol | 1.1.1.0 | DACET_RS00205 and DACET_RS15190 and DACET_RS10100 | -
rxn05394_c0: 9-methyl-3-hydroxy-decanoyl-ACP hydro-lyase | 9-methyl-3-hydroxy-decanoyl-ACP => H2O + 9-methyl-trans-dec-2-enoyl-ACP | cytosol | 4.2.1.0 | - | -
rxn05441_c0: 9-methyl-trans-dec-2-enoyl-ACP:NAD+ oxidoreductase (A-specific) | NADH + H+ + 9-methyl-trans-dec-2-enoyl-ACP => NAD + 9-methyl-decanoyl-ACP | cytosol | 1.3.1.0 | DACET_RS14655 | -
rxn05396_c0: 9-methyl-decanoyl-ACP:malonyl-[acyl-carrier-protein] C-acyltransferase (decarboxylating) | Malonyl-acyl-carrierprotein- + 9-methyl-decanoyl-ACP => CO2 + ACP + 11-methyl-3-oxo-dodecanoyl-ACP | cytosol | 2.3.1.0 | DACET_RS15200 and DACET_RS15180 | -
rxn05397_c0: 11-methyl-3-oxo-dodecanoyl-ACP:NADP+ oxidoreductase | NADPH + H+ + 11-methyl-3-oxo-dodecanoyl-ACP <=> NADP + 11-methyl-3-hydroxy-dodecanoyl-ACP | cytosol | 1.1.1.0 | DACET_RS00205 and DACET_RS15190 and DACET_RS10100 | -
rxn05398_c0: 11-methyl-3-hydroxy-dodecanoyl-ACP hydro-lyase | 11-methyl-3-hydroxy-dodecanoyl-ACP => H2O + 11-methyl-trans-dodec-2-enoyl-ACP | cytosol | 4.2.1.0 | - | -
rxn05442_c0: 11-methyl-trans-dodec-2-enoyl-ACP:NAD+ oxidoreductase (A-specific) | NADH + H+ + 11-methyl-trans-dodec-2-enoyl-ACP => NAD + 11-methyl-dodecanoyl-ACP | cytosol | 1.3.1.0 | DACET_RS14655 | -
rxn05400_c0: 11-methyl-dodecanoyl-ACP:malonyl-[acyl-carrier-protein] C-acyltransferase (decarboxylating) | Malonyl-acyl-carrierprotein- + 11-methyl-dodecanoyl-ACP => CO2 + ACP + 13-methyl-3-oxo-tetra-decanoyl-ACP | cytosol | 2.3.1.0 | DACET_RS15200 and DACET_RS15180 | -
rxn05401_c0: 13-methyl-3-oxo-tetra-decanoyl-ACP:NADP+ oxidoreductase | NADPH + H+ + 13-methyl-3-oxo-tetra-decanoyl-ACP <=> NADP + 13-methyl-3-hydroxy-tetra-decanoyl-ACP | cytosol | 1.1.1.0 | DACET_RS10100 and DACET_RS15190 and DACET_RS00205 | -
rxn05402_c0: 13-methyl-3-hydroxy-tetra-decanoyl-ACP hydro-lyase | 13-methyl-3-hydroxy-tetra-decanoyl-ACP => H2O + 13-methyl-trans-tetra-dec-2-enoyl-ACP | cytosol | 4.2.1.0 | - | -
rxn05443_c0: 13-methyl-trans-tetra-dec-2-enoyl-ACP:NAD+ oxidoreductase (A-specific) | NADH + H+ + 13-methyl-trans-tetra-dec-2-enoyl-ACP => NAD + 13-methyl-tetra-decanoyl-ACP | cytosol | 1.3.1.0 | DACET_RS14655 | -
rxn05404_c0: 13-methyl-tetra-decanoyl-ACP:malonyl-[acyl-carrier-protein] C-acyltransferase (decarboxylating) | Malonyl-acyl-carrierprotein- + 13-methyl-tetra-decanoyl-ACP => CO2 + ACP + 15-methyl-3-oxo-hexa-decanoyl-ACP | cytosol | 2.3.1.0 | DACET_RS15200 and DACET_RS15180 | -
rxn05405_c0: 15-methyl-3-oxo-hexa-decanoyl-ACP:NADP+ oxidoreductase | NADPH + H+ + 15-methyl-3-oxo-hexa-decanoyl-ACP <=> NADP + 15-methyl-3-hydroxy-hexa-decanoyl-ACP | cytosol | 1.1.1.0 | DACET_RS00205 and DACET_RS15190 and DACET_RS10100 | -
rxn05406_c0: 15-methyl-3-hydroxy-hexa-decanoyl-ACP hydro-lyase | 15-methyl-3-hydroxy-hexa-decanoyl-ACP => H2O + 15-methyl-trans-hexa-dec-2-enoyl-ACP | cytosol | 4.2.1.0 | - | -